Cardiolipin Biosynthesis CL(i-12:0/18:0/21:0/i-24:0) (SMP0320300)

Organism: Mus musculus
Category: Metabolite Pathway / Metabolic

Summary
Cardiolipin (CL) is an important component of the inner mitochondrial membrane where it constitutes about 20% of the total lipid composition. It is essential for the optimal function of numerous enzymes that are involved in mitochondrial energy metabolism (Wikipedia). Cardiolipin biosynthesis occurs mainly in the mitochondria, but there also exists an alternative synthesis route for CDP-diacylglycerol that takes place in the endoplasmic reticulum. This second route may supplement this pathway. All membrane-localized enzymes are coloured dark green in the image. First, dihydroxyacetone phosphate (or glycerone phosphate) from glycolysis is used by the cytosolic enzyme glycerol-3-phosphate dehydrogenase [NAD(+)] to synthesize sn-glycerol 3-phosphate. Second, the mitochondrial outer membrane enzyme glycerol-3-phosphate acyltransferase esterifies an acyl-group to the sn-1 position of sn-glycerol 3-phosphate to form 1-acyl-sn-glycerol 3-phosphate (lysophosphatidic acid or LPA). Third, the enzyme 1-acyl-sn-glycerol-3-phosphate acyltransferase converts LPA into phosphatidic acid (PA or 1,2-diacyl-sn-glycerol 3-phosphate) by esterifying an acyl-group to the sn-2 position of the glycerol backbone. PA is then transferred to the inner mitochondrial membrane to continue cardiolipin synthesis. Fourth, magnesium-dependent phosphatidate cytidylyltransferase catalyzes the conversion of PA into CDP-diacylglycerol. Fifth, CDP-diacylglycerol--glycerol-3-phosphate 3-phosphatidyltransferase synthesizes phosphatidylglycerophosphate (PGP). Sixth, phosphatidylglycerophosphatase and protein-tyrosine phosphatase dephosphorylates PGP to form phosphatidylglycerol (PG). Last, cardiolipin synthase catalyzes the synthesis of cardiolipin by transferring a phosphatidyl group from a second CDP-diacylglycerol to PG. It requires a divalent metal cation cofactor.

References
PMID 3027100, PMID 3755721, PMID 3015943, PMID 1721057, PMID 16682971, PMID 16141072